De Novo Triacylglycerol Biosynthesis TG(16:1(9Z)/18:1(11Z)/20:1(11Z)) (SMP0065528, PW066538)

Organism: Mus musculus
Category: Metabolic

Description
A triglyceride (TG, triacylglycerol, TAG, or triacylglyceride) is an ester derived from glycerol and three fatty acids. Triglycerides are the main constituents of body fat in humans and other animals, as well as vegetable fat. They are also present in the blood to enable the bidirectional transference of adipose fat and blood glucose from the liver, and are a major component of human skin oils (Wikipedia). De novo biosynthesis of triglycerides is also known as the phosphatidic acid pathway, and it is mainly associated with the liver and adipose tissue. All membrane-localized enzymes are coloured dark green in the image. First, dihydroxyacetone phosphate (or glycerone phosphate) from glycolysis is used by the cytosolic enzyme glycerol-3-phosphate dehydrogenase [NAD(+)] to synthesize sn-glycerol 3-phosphate. Second, the mitochondrial outer membrane enzyme glycerol-3-phosphate acyltransferase esterifies an acyl-group to the sn-1 position of sn-glycerol 3-phosphate to form 1-acyl-sn-glycerol 3-phosphate (lysophosphatidic acid or LPA). The next three steps are localized to the endoplasmic reticulum membrane. The enzyme 1-acyl-sn-glycerol-3-phosphate acyltransferase converts LPA into phosphatidic acid (1,2-diacyl-sn-glycerol 3-phosphate) by esterifying an acyl-group to the sn-2 position of the glycerol backbone. Next, magnesium-dependent phosphatidate phosphatase catalyzes the conversion of phosphatidic acid into diacylglycerol. Last, the enzyme diacylglycerol O-acyltransferase synthesizes triacylglycerol from diacylglycerol and a fatty acyl-CoA.

Reactions
1. NADH + Dihydroxyacetone phosphate + Hydrogen Ion => NAD + Glycerol 3-phosphate; catalysed by Glycerol-3-phosphate dehydrogenase [NAD(+)], cytoplasmic (Gpd1)
2. Palmitoleyl-CoA + Glycerol 3-phosphate => Coenzyme A + LPA(16:1(9Z)/0:0); catalysed by Glycerol-3-phosphate acyltransferase 1, mitochondrial (Gpam)
3. Transport: LPA(16:1(9Z)/0:0) [Mitochondrial Outer Membrane] => LPA(16:1(9Z)/0:0) [Endoplasmic Reticulum Membrane]
4. LPA(16:1(9Z)/0:0) + cis-Vaccenoyl-CoA => Coenzyme A + PA(16:1(9Z)/18:1(11Z)); catalysed by 1-acyl-sn-glycerol-3-phosphate acyltransferase beta (Agpat2)
5. PA(16:1(9Z)/18:1(11Z)) + Water => DG(16:1(9Z)/18:1(11Z)/0:0) + Phosphate; catalysed by Phosphatidate phosphatase LPIN1 (Lpin1)
6. Gondoyl-CoA + DG(16:1(9Z)/18:1(11Z)/0:0) => Coenzyme A + TG(16:1(9Z)/18:1(11Z)/20:1(11Z)); catalysed by Diacylglycerol O-acyltransferase 1 (Dgat1)

Linked pathways
Glycolysis via Dihydroxyacetone phosphate

Proteins
Diacylglycerol O-acyltransferase 1 (Dgat1, Q9Z2A7); Glycerol-3-phosphate acyltransferase 1, mitochondrial (Gpam, Q61586); Phosphatidate phosphatase LPIN1 (Lpin1, Q91ZP3); 1-acyl-sn-glycerol-3-phosphate acyltransferase beta (Agpat2, Q8K3K7); Glycerol-3-phosphate dehydrogenase [NAD(+)], cytoplasmic (Gpd1, P13707)

Metabolites
Coenzyme A; DG(16:1(9Z)/18:1(11Z)/0:0); Dihydroxyacetone phosphate; Glycerol 3-phosphate; Gondoyl-CoA; Hydrogen Ion; LPA(16:1(9Z)/0:0); NAD; NADH; PA(16:1(9Z)/18:1(11Z)); Palmitoleyl-CoA; Phosphate; TG(16:1(9Z)/18:1(11Z)/20:1(11Z)); Water; cis-Vaccenoyl-CoA